A KEGG organism pathway
Organism: Eleginops maclovinus (Patagonian blennie) (Eukaryotes > Animals > Fishes > other Teleostei) (part 2 of 13)
Projected from a reference pathway through KEGG orthologs, so not all of it need apply to this organism.

Reaction sequence 5:
15. (Glc)2 (GlcNAc)2 (Man)9 (PP-Dol)1 <=> (Glc)3 (GlcNAc)2 (Man)9 (PP-Dol)1. Dolichyl D-glucosyl phosphate + G10599 <=> Dolichyl phosphate + G00008 (R06264, EC 2.4.1.256). Catalysed by alpha-1,2-glucosyltransferase: alg10 (134879468).

Reaction sequence 6:
1. Acetyl-CoA + Oxaloacetate <=> Citrate. Citrate + CoA <=> Acetyl-CoA + H2O + Oxaloacetate (R00351, EC 2.3.3.1). Catalysed by citrate synthase: cs (134876890).
2. Citrate <=> Isocitrate. Citrate <=> cis-Aconitate + H2O (R01325, EC 4.2.1.3). Catalysed by aconitate hydratase: aco2 (134870764), aco1 (134875814), 134877823. Then: Isocitrate <=> cis-Aconitate + H2O (R01900, EC 4.2.1.3). Catalysed by aconitate hydratase: aco2, aco1, 134877823. Alternatively: Citrate <=> Isocitrate (R01324, EC 4.2.1.3). Catalysed by aconitate hydratase: aco2, aco1, 134877823.
3. Isocitrate <=> 2-Oxoglutarate. Isocitrate + NADP+ <=> Oxalosuccinate + NADPH + H+ (R01899, EC 1.1.1.42). Catalysed by isocitrate dehydrogenase: 134863196, idh1 (134867724), idh2 (134876949). Then: Oxalosuccinate <=> 2-Oxoglutarate + CO2 (R00268, EC 1.1.1.42). Catalysed by isocitrate dehydrogenase: 134863196, idh1, idh2. Alternatively: Isocitrate + NADP+ <=> 2-Oxoglutarate + CO2 + NADPH + H+ (R00267, EC 1.1.1.42). Catalysed by isocitrate dehydrogenase: 134863196, idh1, idh2. Alternatively: Isocitrate + NAD+ <=> 2-Oxoglutarate + CO2 + NADH + H+ (R00709, EC 1.1.1.41). Catalysed by isocitrate dehydrogenase (NAD+): 134862746, 134863635, idh3g (134869727), idh3a (134876591), idh3b (134883194).
4. 2-Oxoglutarate + Enzyme N6-(lipoyl)lysine => [Dihydrolipoyllysine-residue succinyltransferase] S-succinyldihydrolipoyllysine. 2-Oxoglutarate + Thiamin diphosphate <=> 3-Carboxy-1-hydroxypropyl-ThPP + CO2 (R00621, EC 1.2.4.2). Catalysed by 2-oxoglutarate dehydrogenase E1 component: ogdhl (134859203), ogdhb (134868723), ogdha (134874029). Then: 3-Carboxy-1-hydroxypropyl-ThPP + Enzyme N6-(lipoyl)lysine <=> [Dihydrolipoyllysine-residue succinyltransferase] S-succinyldihydrolipoyllysine + Thiamin diphosphate (R03316, EC 1.2.4.2). Catalysed by 2-oxoglutarate dehydrogenase E1 component: ogdhl, ogdhb, ogdha. Alternatively: 2-Oxoglutarate + Enzyme N6-(lipoyl)lysine <=> [Dihydrolipoyllysine-residue succinyltransferase] S-succinyldihydrolipoyllysine + CO2 (R01700, EC 1.2.4.2). Catalysed by 2-oxoglutarate dehydrogenase E1 component: ogdhl, ogdhb, ogdha.
5. [Dihydrolipoyllysine-residue succinyltransferase] S-succinyldihydrolipoyllysine => Succinyl-CoA + Enzyme N6-(dihydrolipoyl)lysine. Succinyl-CoA + Enzyme N6-(dihydrolipoyl)lysine <=> CoA + [Dihydrolipoyllysine-residue succinyltransferase] S-succinyldihydrolipoyllysine (R02570, EC 2.3.1.61). Catalysed by 2-oxoglutarate dehydrogenase E2 component (dihydrolipoamide succinyltransferase): 134877050, dlst (134881537).
6. Enzyme N6-(dihydrolipoyl)lysine <=> Enzyme N6-(lipoyl)lysine. Enzyme N6-(dihydrolipoyl)lysine + NAD+ <=> Enzyme N6-(lipoyl)lysine + NADH + H+ (R07618, EC 1.8.1.4). Catalysed by dihydrolipoyl dehydrogenase: dldh (134881809).
7. Succinyl-CoA <=> Succinate. GTP + Succinate + CoA <=> GDP + Orthophosphate + Succinyl-CoA (R00432, EC 6.2.1.4). Catalysed by succinyl-CoA synthetase alpha subunit: suclg1 (134864991); succinyl-CoA synthetase beta subunit: sucla2 (134867794), suclg2 (134883440). Alternatively: ITP + Succinate + CoA <=> IDP + Orthophosphate + Succinyl-CoA (R00727, EC 6.2.1.4). Catalysed by succinyl-CoA synthetase alpha subunit: suclg1; succinyl-CoA synthetase beta subunit: sucla2, suclg2.
8. Succinate <=> Fumarate. Quinone + Succinate <=> Hydroquinone + Fumarate (R02164, EC 1.3.5.1). Catalysed by succinate dehydrogenase (ubiquinone) flavoprotein subunit: sdha (134861473); succinate dehydrogenase (ubiquinone) iron-sulfur subunit: 134865762, sdhb (134882871); succinate dehydrogenase (ubiquinone) cytochrome b560 subunit: sdhc (134865417); succinate dehydrogenase (ubiquinone) membrane anchor subunit: sdhdb (134880284).
9. Fumarate <=> (S)-Malate. (S)-Malate <=> Fumarate + H2O (R01082, EC 4.2.1.2). Catalysed by fumarate hydratase, class II: fh (134869423).
10. (S)-Malate <=> Oxaloacetate. (S)-Malate + NAD+ <=> Oxaloacetate + NADH + H+ (R00342, EC 1.1.1.37). Catalysed by malate dehydrogenase: mdh1ab (134858869), 134865141; malate dehydrogenase: mdh2 (134861489).

Reaction sequence 7:
1. beta-D-Glucose 6-phosphate <=> D-Glucono-1,5-lactone 6-phosphate. beta-D-Glucose 6-phosphate + NADP+ <=> D-Glucono-1,5-lactone 6-phosphate + NADPH + H+ (R02736, EC 1.1.1.363, 1.1.1.49). Catalysed by glucose-6-phosphate 1-dehydrogenase: 134860723, 134864373; hexose-6-phosphate dehydrogenase: h6pd (134883282). Alternatively: beta-D-Glucose 6-phosphate + NAD+ <=> D-Glucono-1,5-lactone 6-phosphate + NADH + H+ (R10907, EC 1.1.1.363). Catalysed by glucose-6-phosphate 1-dehydrogenase: 134860723, 134864373.
2. D-Glucono-1,5-lactone 6-phosphate <=> 6-Phospho-D-gluconate. D-Glucono-1,5-lactone 6-phosphate + H2O <=> 6-Phospho-D-gluconate (R02035, EC 3.1.1.31). Catalysed by 6-phosphogluconolactonase: pgls (134877560); hexose-6-phosphate dehydrogenase: h6pd.
3. 6-Phospho-D-gluconate <=> D-Ribulose 5-phosphate. 6-Phospho-D-gluconate + NADP+ <=> D-Ribulose 5-phosphate + CO2 + NADPH + H+ (R01528, EC 1.1.1.44). Catalysed by 6-phosphogluconate dehydrogenase: pgd (134869329). Alternatively: 6-Phospho-D-gluconate + NAD+ <=> D-Ribulose 5-phosphate + CO2 + NADH + H+ (R10221, EC 1.1.1.343). Catalysed by 6-phosphogluconate dehydrogenase: pgd.
4. D-Ribulose 5-phosphate <=> D-Xylulose 5-phosphate (R01529, EC 5.1.3.1). Catalysed by ribulose-phosphate 3-epimerase: rpe (134866866).
5. From the product of step 3: D-Ribulose 5-phosphate <=> D-Ribose 5-phosphate. D-Ribose 5-phosphate <=> D-Ribulose 5-phosphate (R01056, EC 5.3.1.6). Catalysed by ribose 5-phosphate isomerase A: rpia (134881541).
6. D-Ribose 5-phosphate + D-Xylulose 5-phosphate <=> Sedoheptulose 7-phosphate + D-Glyceraldehyde 3-phosphate. Sedoheptulose 7-phosphate + D-Glyceraldehyde 3-phosphate <=> D-Ribose 5-phosphate + D-Xylulose 5-phosphate (R01641, EC 2.2.1.1). Catalysed by transketolase: tktb (134864699), 134867188, 134883326.
7. Sedoheptulose 7-phosphate + D-Glyceraldehyde 3-phosphate <=> D-Erythrose 4-phosphate + D-Fructose 6-phosphate (R08575, EC 2.2.1.2). Catalysed by transaldolase: taldo1 (134862943).
8. D-Erythrose 4-phosphate + D-Xylulose 5-phosphate <=> D-Fructose 6-phosphate + D-Glyceraldehyde 3-phosphate. D-Fructose 6-phosphate + D-Glyceraldehyde 3-phosphate <=> D-Erythrose 4-phosphate + D-Xylulose 5-phosphate (R01067, EC 2.2.1.1). Catalysed by transketolase: tktb, 134867188, 134883326.
9. D-Fructose 6-phosphate <=> alpha-D-Glucose 6-phosphate. alpha-D-Glucose 6-phosphate <=> D-Fructose 6-phosphate (R13199, EC 5.3.1.9). Catalysed by glucose-6-phosphate isomerase: gpib (134863865), gpia (134881120).
10. alpha-D-Glucose 6-phosphate <=> beta-D-Glucose 6-phosphate (R02739, EC 5.3.1.9). Catalysed by glucose-6-phosphate isomerase: gpib, gpia.

Reaction sequence 8:
1. alpha-D-Glucose <=> alpha-D-Glucose 6-phosphate. ATP + alpha-D-Glucose <=> ADP + alpha-D-Glucose 6-phosphate (R01786, EC 2.7.1.1, 2.7.1.2). Catalysed by hexokinase: 134863454, hk1 (134863455), 134864197, 134871815, hk2 (134873568); glucokinase: gck (134873291). Alternatively: alpha-D-Glucose + ADP <=> alpha-D-Glucose 6-phosphate + AMP (R09085, EC 2.7.1.147). Catalysed by ADP-dependent glucokinase: adpgk2 (134863329), adpgk (134877860).
2. alpha-D-Glucose 6-phosphate <=> D-Fructose 6-phosphate. Reaction R13199 (gpib, gpia), as in step 9 of reaction sequence 7.
3. D-Fructose 6-phosphate <=> D-Fructose 1,6-bisphosphate. ATP + D-Fructose 6-phosphate <=> ADP + D-Fructose 1,6-bisphosphate (R00756, EC 2.7.1.11). Catalysed by 6-phosphofructokinase 1: 134865920, pfkma (134866226), pfkla (134867302), pfkmb (134883413), pfkpa (134883933).
4. D-Fructose 1,6-bisphosphate <=> Glycerone phosphate + D-Glyceraldehyde 3-phosphate (R01068, EC 4.1.2.13). Catalysed by fructose-bisphosphate aldolase, class I: aldob (134859583), aldoab (134871213), aldocb (134871988), aldoca (134880072).
5. Glycerone phosphate <=> D-Glyceraldehyde 3-phosphate. D-Glyceraldehyde 3-phosphate <=> Glycerone phosphate (R01015, EC 5.3.1.1). Catalysed by triosephosphate isomerase (TIM): tpi1b (134861292), 134874513.
6. D-Glyceraldehyde 3-phosphate <=> 3-Phospho-D-glyceroyl phosphate. D-Glyceraldehyde 3-phosphate + Orthophosphate + NAD+ <=> 3-Phospho-D-glyceroyl phosphate + NADH + H+ (R01061, EC 1.2.1.12). Catalysed by glyceraldehyde 3-phosphate dehydrogenase (phosphorylating): gapdh (134861282), 134875113; glyceraldehyde-3-phosphate dehydrogenase (phosphorylating), spermatogenic: gapdhs (134861603).
7. 3-Phospho-D-glyceroyl phosphate <=> 3-Phospho-D-glycerate. ATP + 3-Phospho-D-glycerate <=> ADP + 3-Phospho-D-glyceroyl phosphate (R01512, EC 2.7.2.3). Catalysed by phosphoglycerate kinase: pgk1 (134872456).
8. 3-Phospho-D-glycerate <=> 2-Phospho-D-glycerate. 2-Phospho-D-glycerate <=> 3-Phospho-D-glycerate (R01518, EC 5.4.2.11). Catalysed by 2,3-bisphosphoglycerate-dependent phosphoglycerate mutase: 134859078, pgam1b (134864354), pgam2 (134868373); bisphosphoglycerate/phosphoglycerate mutase: bpgm (134859598).
9. 2-Phospho-D-glycerate <=> Phosphoenolpyruvate. 2-Phospho-D-glycerate <=> Phosphoenolpyruvate + H2O (R00658, EC 4.2.1.11). Catalysed by enolase 1/2/3: 134861270, eno1a (134863461), eno2 (134875408), eno3 (134875754), eno1b (134883352); enolase 4: eno4 (134859163).
10. Phosphoenolpyruvate <=> Pyruvate. ATP + Pyruvate <=> ADP + Phosphoenolpyruvate (R00200, EC 2.7.1.40). Catalysed by pyruvate kinase: pklr (134861594), pkma (134863259), 134882222.

Reaction sequence 9:
1. Dolichyl phosphate D-mannose + [Protein]-L-serine <=> (Man)1 (Ser/Thr)1. Dolichyl phosphate D-mannose + [Protein]-L-serine <=> Dolichyl phosphate + G13027 (R07620, EC 2.4.1.109). Catalysed by dolichyl-phosphate-mannose-protein mannosyltransferase: pomt1 (134874213), pomt2 (134882049).
2. (Man)1 (Ser/Thr)1 <=> (GlcNAc)1 (Man)1 (Ser/Thr)1. UDP-N-acetyl-D-glucosamine + G13027 <=> UDP + G13087 (R11407, EC 2.4.1.312). Catalysed by protein O-mannose beta-1,4-N-acetylglucosaminyltransferase: pomgnt2 (134861373).
3. (GlcNAc)1 (Man)1 (Ser/Thr)1 <=> O-mannose core M3. G13087 + UDP-N-acetyl-D-galactosamine <=> O-mannose core M3 + UDP (R12292, EC 2.4.1.313). Catalysed by beta-1,3-N-acetylgalactosaminyltransferase 2: b3galnt2 (134858350).
4. O-mannose core M3 <=> Phospho-core M3. O-mannose core M3 + ATP <=> Phospho-core M3 + ADP (R12293, EC 2.7.1.183). Catalysed by glycoprotein-mannosyl O6-kinase: pomk (134868394).
5. New starting compound: CTP + D-Ribitol 5-phosphate <=> CDP-ribitol. CTP + D-Ribitol 5-phosphate <=> Diphosphate + CDP-ribitol (R02921, EC 2.7.7.40). Catalysed by D-ribitol-5-phosphate cytidylyltransferase: crppa (134861378).
6. CDP-ribitol + Phospho-core M3 <=> (GalNAc)1 (GlcNAc)1 (Man)1 (Rib-ol)1 (P)2 (Ser/Thr)1. Phospho-core M3 + CDP-ribitol <=> G13093 + CMP (R12294, EC 2.7.8.-). Catalysed by fukutin: fktn (134868197).
7. (GalNAc)1 (GlcNAc)1 (Man)1 (Rib-ol)1 (P)2 (Ser/Thr)1 <=> (GalNAc)1 (GlcNAc)1 (Man)1 (Rib-ol)2 (P)3 (Ser/Thr)1. G13093 + CDP-ribitol <=> G13094 + CMP (R12295, EC 2.7.8.-). Catalysed by fukutin-related protein: fkrp (134879730).
8. (GalNAc)1 (GlcNAc)1 (Man)1 (Rib-ol)2 (P)3 (Ser/Thr)1 <=> (GalNAc)1 (GlcNAc)1 (Man)1 (Rib-ol)2 (Xyl)1 (P)3 (Ser/Thr)1. UDP-D-xylose + G13094 <=> UDP + G13095 (R12244, EC 2.4.2.61). Catalysed by alpha-dystroglycan beta1,4-xylosyltransferase: rxylt1 (134881856).
9. (GalNAc)1 (GlcNAc)1 (Man)1 (Rib-ol)2 (Xyl)1 (P)3 (Ser/Thr)1 <=> (GalNAc)1 (GlcA)1 (GlcNAc)1 (Man)1 (Rib-ol)2 (Xyl)1 (P)3 (Ser/Thr)1. G13095 + UDP-D-glucuronate <=> G13096 + UDP (R12296, EC 2.4.1.-). Catalysed by beta-1,4-glucuronyltransferase 1: b4gat1 (134871658).
10. (GalNAc)1 (GlcA)1 (GlcNAc)1 (Man)1 (Rib-ol)2 (Xyl)1 (P)3 (Ser/Thr)1 <=> (GalNAc)1 (GlcA)1 (GlcNAc)1 (Man)1 (Rib-ol)2 (Xyl)2 (P)3 (Ser/Thr)1. G13096 + UDP-D-xylose <=> G13097 + UDP (R12297, EC 2.4.2.-). Catalysed by glycosyltransferase-like protein LARGE: large2 (134863612), large1 (134879544).
11. (GalNAc)1 (GlcA)1 (GlcNAc)1 (Man)1 (Rib-ol)2 (Xyl)2 (P)3 (Ser/Thr)1 <=> (GalNAc)1 (GlcA)2 (GlcNAc)1 (Man)1 (Rib-ol)2 (Xyl)2 (P)3 (Ser/Thr)1. G13097 + UDP-D-glucuronate <=> G13098 + UDP (R12298, EC 2.4.1.-). Catalysed by glycosyltransferase-like protein LARGE: large2, large1.

Reaction sequence 10 (genes listed for only part of it):
1. 5-Phospho-alpha-D-ribose 1-diphosphate + L-Glutamine <=> 5-Phosphoribosylamine. 5-Phosphoribosylamine + Diphosphate + L-Glutamate <=> L-Glutamine + 5-Phospho-alpha-D-ribose 1-diphosphate + H2O (R01072, EC 2.4.2.14). Catalysed by amidophosphoribosyltransferase: ppat (134869551).
2. 5-Phosphoribosylamine <=> 5'-Phosphoribosylglycinamide. ATP + 5-Phosphoribosylamine + Glycine <=> ADP + Orthophosphate + 5'-Phosphoribosylglycinamide (R04144, EC 6.3.4.13). Catalysed by phosphoribosylamine--glycine ligase / phosphoribosylglycinamide formyltransferase / phosphoribosylformylglycinamidine cyclo-ligase: gart (134861148).
3. 5'-Phosphoribosylglycinamide <=> 5'-Phosphoribosyl-N-formylglycinamide. 10-Formyltetrahydrofolate + 5'-Phosphoribosylglycinamide <=> Tetrahydrofolate + 5'-Phosphoribosyl-N-formylglycinamide (R04325, EC 2.1.2.2). Catalysed by phosphoribosylamine--glycine ligase / phosphoribosylglycinamide formyltransferase / phosphoribosylformylglycinamidine cyclo-ligase: gart.
4. 5'-Phosphoribosyl-N-formylglycinamide <=> 2-(Formamido)-N1-(5'-phosphoribosyl)acetamidine. ATP + 5'-Phosphoribosyl-N-formylglycinamide + L-Glutamine + H2O <=> ADP + Orthophosphate + 2-(Formamido)-N1-(5'-phosphoribosyl)acetamidine + L-Glutamate (R04463, EC 6.3.5.3). Catalysed by phosphoribosylformylglycinamidine synthase: pfas (134869608).
5. 2-(Formamido)-N1-(5'-phosphoribosyl)acetamidine <=> Aminoimidazole ribotide. ATP + 2-(Formamido)-N1-(5'-phosphoribosyl)acetamidine <=> ADP + Orthophosphate + Aminoimidazole ribotide (R04208, EC 6.3.3.1). Catalysed by phosphoribosylamine--glycine ligase / phosphoribosylglycinamide formyltransferase / phosphoribosylformylglycinamidine cyclo-ligase: gart.
6. Aminoimidazole ribotide <=> 5-Carboxyamino-1-(5-phospho-D-ribosyl)imidazole. Reaction R07404. No gene is listed for this step.
7. 5-Carboxyamino-1-(5-phospho-D-ribosyl)imidazole <=> 1-(5-Phospho-D-ribosyl)-5-amino-4-imidazolecarboxylate. Reaction R07405. No gene is listed for this step.
* Alternative to steps 6-7: Aminoimidazole ribotide <=> 1-(5-Phospho-D-ribosyl)-5-amino-4-imidazolecarboxylate. 1-(5-Phospho-D-ribosyl)-5-amino-4-imidazolecarboxylate <=> Aminoimidazole ribotide + CO2 (R04209, EC 4.1.1.21). Catalysed by phosphoribosylaminoimidazole carboxylase / phosphoribosylaminoimidazole-succinocarboxamide synthase: paics (134869549).
8. 1-(5-Phospho-D-ribosyl)-5-amino-4-imidazolecarboxylate <=> 1-(5'-Phosphoribosyl)-5-amino-4-(N-succinocarboxamide)-imidazole. ATP + 1-(5-Phospho-D-ribosyl)-5-amino-4-imidazolecarboxylate + L-Aspartate <=> ADP + Orthophosphate + 1-(5'-Phosphoribosyl)-5-amino-4-(N-succinocarboxamide)-imidazole (R04591, EC 6.3.2.6). Catalysed by phosphoribosylaminoimidazole carboxylase / phosphoribosylaminoimidazole-succinocarboxamide synthase: paics.
9. 1-(5'-Phosphoribosyl)-5-amino-4-(N-succinocarboxamide)-imidazole <=> 1-(5'-Phosphoribosyl)-5-amino-4-imidazolecarboxamide. 1-(5'-Phosphoribosyl)-5-amino-4-(N-succinocarboxamide)-imidazole <=> Fumarate + 1-(5'-Phosphoribosyl)-5-amino-4-imidazolecarboxamide (R04559, EC 4.3.2.2). Catalysed by adenylosuccinate lyase: adsl (134877647).
10. 1-(5'-Phosphoribosyl)-5-amino-4-imidazolecarboxamide <=> 1-(5'-Phosphoribosyl)-5-formamido-4-imidazolecarboxamide. 10-Formyltetrahydrofolate + 1-(5'-Phosphoribosyl)-5-amino-4-imidazolecarboxamide <=> Tetrahydrofolate + 1-(5'-Phosphoribosyl)-5-formamido-4-imidazolecarboxamide (R04560, EC 2.1.2.3). Catalysed by phosphoribosylaminoimidazolecarboxamide formyltransferase / IMP cyclohydrolase: atic (134862904).
11. 1-(5'-Phosphoribosyl)-5-formamido-4-imidazolecarboxamide <=> IMP. IMP + H2O <=> 1-(5'-Phosphoribosyl)-5-formamido-4-imidazolecarboxamide (R01127, EC 3.5.4.10). Catalysed by phosphoribosylaminoimidazolecarboxamide formyltransferase / IMP cyclohydrolase: atic.

Reaction sequence 11:
1. L-Lysine <=> N6-(L-1,3-Dicarboxypropyl)-L-lysine. N6-(L-1,3-Dicarboxypropyl)-L-lysine + NADP+ + H2O <=> L-Lysine + 2-Oxoglutarate + NADPH + H+ (R00716, EC 1.5.1.8). Catalysed by alpha-aminoadipic semialdehyde synthase: aass (134880987).
2. N6-(L-1,3-Dicarboxypropyl)-L-lysine <=> L-2-Aminoadipate 6-semialdehyde. N6-(L-1,3-Dicarboxypropyl)-L-lysine + NAD+ + H2O <=> L-Glutamate + L-2-Aminoadipate 6-semialdehyde + NADH + H+ (R02313, EC 1.5.1.9). Catalysed by alpha-aminoadipic semialdehyde synthase: aass.
3. L-2-Aminoadipate 6-semialdehyde <=> L-2-Aminoadipate. L-2-Aminoadipate 6-semialdehyde + NAD+ + H2O <=> L-2-Aminoadipate + NADH + H+ (R03102, EC 1.2.1.31). Catalysed by aldehyde dehydrogenase family 7 member A1: aldh7a1 (134869431). Alternatively: L-2-Aminoadipate 6-semialdehyde + NADP+ + H2O <=> L-2-Aminoadipate + NADPH + H+ (R03103, EC 1.2.1.31). Catalysed by aldehyde dehydrogenase family 7 member A1: aldh7a1.
4. L-2-Aminoadipate <=> 2-Oxoadipate. L-2-Aminoadipate + 2-Oxoglutarate <=> 2-Oxoadipate + L-Glutamate (R01939, EC 2.6.1.39). Catalysed by kynurenine/2-aminoadipate aminotransferase: aadat (134872214).
5. 2-Oxoadipate + Enzyme N6-(lipoyl)lysine => [Dihydrolipoyllysine-residue succinyltransferase] S-glutaryldihydrolipoyllysine. 2-Oxoadipate + Enzyme N6-(lipoyl)lysine <=> [Dihydrolipoyllysine-residue succinyltransferase] S-glutaryldihydrolipoyllysine + CO2 (R01940, EC 1.2.4.-). Catalysed by 2-oxoadipate dehydrogenase E1 component: dhtkd1 (134879872). Alternatively: 2-Oxoadipate + Thiamin diphosphate <=> 4-Carboxy-1-hydroxybutyryl-ThPP + CO2 (R13166, EC 1.2.4.-). Catalysed by 2-oxoadipate dehydrogenase E1 component: dhtkd1. Then: 4-Carboxy-1-hydroxybutyryl-ThPP + Enzyme N6-(lipoyl)lysine <=> [Dihydrolipoyllysine-residue succinyltransferase] S-glutaryldihydrolipoyllysine + Thiamin diphosphate (R13167, EC 1.2.4.-). Catalysed by 2-oxoadipate dehydrogenase E1 component: dhtkd1.
6. [Dihydrolipoyllysine-residue succinyltransferase] S-glutaryldihydrolipoyllysine => Glutaryl-CoA. Glutaryl-CoA + Enzyme N6-(dihydrolipoyl)lysine <=> CoA + [Dihydrolipoyllysine-residue succinyltransferase] S-glutaryldihydrolipoyllysine (R02571, EC 2.3.1.61). Catalysed by 2-oxoglutarate dehydrogenase E2 component (dihydrolipoamide succinyltransferase): 134877050, dlst.
* Alternative to steps 5-6: 2-Oxoadipate <=> Glutaryl-CoA. 2-Oxoadipate + CoA + NAD+ <=> Glutaryl-CoA + CO2 + NADH + H+ (R01933, EC 1.2.1.-). Catalysed by dihydrolipoyl dehydrogenase: dldh; 2-oxoglutarate dehydrogenase E2 component (dihydrolipoamide succinyltransferase): 134877050, dlst; 2-oxoadipate dehydrogenase E1 component: dhtkd1.
7. New starting compound: Enzyme N6-(dihydrolipoyl)lysine <=> Enzyme N6-(lipoyl)lysine. Reaction R07618 (dldh), as in step 6 of reaction sequence 6.
8. From the product of step 6: Glutaryl-CoA <=> Crotonoyl-CoA. Glutaryl-CoA + Electron-transferring flavoprotein <=> Crotonoyl-CoA + Reduced electron-transferring flavoprotein + CO2 (R02488, EC 1.3.8.6). Catalysed by glutaryl-CoA dehydrogenase: 134865337, 134878446.
9. Crotonoyl-CoA <=> (S)-3-Hydroxybutanoyl-CoA. Reaction R03026 (echs1, ehhadh, hadhab), as in step 26 of reaction sequence 2.
10. (S)-3-Hydroxybutanoyl-CoA <=> Acetoacetyl-CoA. Reaction R01975 (hadh, ehhadh), as in step 27 of reaction sequence 2.

Reaction sequence 12 (genes listed for only part of it):
1. L-Methionine <=> S-Adenosyl-L-methionine. Orthophosphate + Diphosphate + S-Adenosyl-L-methionine <=> ATP + L-Methionine + H2O (R00177, EC 2.5.1.6). Catalysed by S-adenosylmethionine synthetase: mat1a (134858533), mat2al (134868056), mat2aa (134868184), 134870909, mat2b (134872655), mat2ab (134873508).
2. S-Adenosyl-L-methionine <=> S-Adenosylmethioninamine. S-Adenosyl-L-methionine + H+ <=> S-Adenosylmethioninamine + CO2 (R00178, EC 4.1.1.50). Catalysed by S-adenosylmethionine decarboxylase: amd1 (134876992).
3. S-Adenosylmethioninamine <=> 5'-Methylthioadenosine. S-Adenosylmethioninamine + Putrescine <=> 5'-Methylthioadenosine + Spermidine (R01920, EC 2.5.1.16). Catalysed by spermidine synthase: srm (134864566).
4. 5'-Methylthioadenosine <=> 5-Methylthio-D-ribose. Reaction R01401. No gene is listed for this step.
5. 5-Methylthio-D-ribose <=> S-Methyl-5-thio-D-ribose 1-phosphate. Reaction R04143. No gene is listed for this step.
* Alternative to steps 4-5: 5'-Methylthioadenosine <=> S-Methyl-5-thio-D-ribose 1-phosphate. 5'-Methylthioadenosine + Orthophosphate <=> Adenine + S-Methyl-5-thio-D-ribose 1-phosphate (R01402, EC 2.4.2.28). Catalysed by 5'-methylthioadenosine phosphorylase: mtap (134864892); purine-nucleoside/S-methyl-5'-thioadenosine phosphorylase / adenosine deaminase: lacc1 (134867003).
6. S-Methyl-5-thio-D-ribose 1-phosphate <=> S-Methyl-5-thio-D-ribulose 1-phosphate (R04420, EC 5.3.1.23). Catalysed by methylthioribose-1-phosphate isomerase: mri1 (134864909).
7. S-Methyl-5-thio-D-ribulose 1-phosphate <=> 2,3-Diketo-5-methylthiopentyl-1-phosphate. S-Methyl-5-thio-D-ribulose 1-phosphate <=> 2,3-Diketo-5-methylthiopentyl-1-phosphate + H2O (R07392, EC 4.2.1.109). Catalysed by methylthioribulose-1-phosphate dehydratase: apip (134863707).
8. 2,3-Diketo-5-methylthiopentyl-1-phosphate <=> 2-Hydroxy-3-keto-5-methylthiopentenyl-1-phosphate. Reaction R07393. No gene is listed for this step.
9. 2-Hydroxy-3-keto-5-methylthiopentenyl-1-phosphate <=> 1,2-Dihydroxy-5-(methylthio)pent-1-en-3-one. Reaction R07394. No gene is listed for this step.
* Alternative to steps 8-9: 2,3-Diketo-5-methylthiopentyl-1-phosphate <=> 1,2-Dihydroxy-5-(methylthio)pent-1-en-3-one. 2,3-Diketo-5-methylthiopentyl-1-phosphate + H2O <=> 1,2-Dihydroxy-5-(methylthio)pent-1-en-3-one + Orthophosphate (R07395, EC 3.1.3.77). Catalysed by enolase-phosphatase E1: enoph1 (134868868).
10. 1,2-Dihydroxy-5-(methylthio)pent-1-en-3-one <=> 4-Methylthio-2-oxobutanoic acid. 1,2-Dihydroxy-5-(methylthio)pent-1-en-3-one + Oxygen <=> 4-Methylthio-2-oxobutanoic acid + Formate (R07364, EC 1.13.11.54). Catalysed by 1,2-dihydroxy-3-keto-5-methylthiopentene dioxygenase: adi1 (134881280).
11. 4-Methylthio-2-oxobutanoic acid <=> L-Methionine. 4-Methylthio-2-oxobutanoic acid + L-Glutamate <=> L-Methionine + 2-Oxoglutarate (R07396, EC 2.6.1.5). Catalysed by tyrosine aminotransferase: tat (134859786).

Reaction sequence 13:
1. L-Leucine <=> 4-Methyl-2-oxopentanoate. L-Leucine + 2-Oxoglutarate <=> 4-Methyl-2-oxopentanoate + L-Glutamate (R01090, EC 2.6.1.42). Catalysed by branched-chain amino acid aminotransferase: bcat2 (134878220).
2. 4-Methyl-2-oxopentanoate + Enzyme N6-(lipoyl)lysine => [Dihydrolipoyllysine-residue (2-methylpropanoyl)transferase] S-(3-methylbutanoyl)dihydrolipoyllysine. 4-Methyl-2-oxopentanoate + Thiamin diphosphate <=> 3-Methyl-1-hydroxybutyl-ThPP + CO2 (R07601, EC 1.2.4.4). Catalysed by 2-oxoisovalerate dehydrogenase E1 component subunit alpha: bckdha (134879789); 2-oxoisovalerate dehydrogenase E1 component subunit beta: bckdhb (134862078). Then: 3-Methyl-1-hydroxybutyl-ThPP + Enzyme N6-(lipoyl)lysine <=> [Dihydrolipoyllysine-residue (2-methylpropanoyl)transferase] S-(3-methylbutanoyl)dihydrolipoyllysine + Thiamin diphosphate (R07602, EC 1.2.4.4). Catalysed by 2-oxoisovalerate dehydrogenase E1 component subunit alpha: bckdha; 2-oxoisovalerate dehydrogenase E1 component subunit beta: bckdhb.
3. [Dihydrolipoyllysine-residue (2-methylpropanoyl)transferase] S-(3-methylbutanoyl)dihydrolipoyllysine <=> 3-Methylbutanoyl-CoA + Enzyme N6-(dihydrolipoyl)lysine. 3-Methylbutanoyl-CoA + Enzyme N6-(dihydrolipoyl)lysine <=> CoA + [Dihydrolipoyllysine-residue (2-methylpropanoyl)transferase] S-(3-methylbutanoyl)dihydrolipoyllysine (R04097, EC 2.3.1.168). Catalysed by 2-oxoisovalerate dehydrogenase E2 component (dihydrolipoyl transacylase): dbt (134869777).
4. Enzyme N6-(dihydrolipoyl)lysine <=> Enzyme N6-(lipoyl)lysine. Reaction R07618 (dldh), as in step 6 of reaction sequence 6.
5. From the product of step 3: 3-Methylbutanoyl-CoA <=> 3-Methylcrotonyl-CoA. 3-Methylbutanoyl-CoA + FAD <=> 3-Methylcrotonyl-CoA + FADH2 (R04095, EC 1.3.8.4, 1.3.8.7). Catalysed by acyl-CoA dehydrogenase: acadm; isovaleryl-CoA dehydrogenase: ivd (134881837).
6. 3-Methylcrotonyl-CoA <=> 3-Methylglutaconyl-CoA. ATP + 3-Methylcrotonyl-CoA + HCO3- <=> ADP + Orthophosphate + 3-Methylglutaconyl-CoA (R04138, EC 6.4.1.4). Catalysed by 3-methylcrotonyl-CoA carboxylase alpha subunit: mccc1 (134869694); 3-methylcrotonyl-CoA carboxylase beta subunit: si:ch211-198n5.11 (134870233), mccc2 (134874120).
7. 3-Methylglutaconyl-CoA <=> (S)-3-Hydroxy-3-methylglutaryl-CoA. (S)-3-Hydroxy-3-methylglutaryl-CoA <=> 3-Methylglutaconyl-CoA + H2O (R02085, EC 4.2.1.18). Catalysed by methylglutaconyl-CoA hydratase: auh (134868697).
8. (S)-3-Hydroxy-3-methylglutaryl-CoA <=> Acetoacetate. (S)-3-Hydroxy-3-methylglutaryl-CoA <=> Acetyl-CoA + Acetoacetate (R01360, EC 4.1.3.4). Catalysed by hydroxymethylglutaryl-CoA lyase: hmgcll1 (134858498), hmgcl (134881420).

Reaction sequence 14:
1. Oxaloacetate <=> Phosphoenolpyruvate. GTP + Oxaloacetate <=> GDP + Phosphoenolpyruvate + CO2 (R00431, EC 4.1.1.32). Catalysed by phosphoenolpyruvate carboxykinase (GTP): pck1 (134883357), pck2 (134883858). Alternatively: ITP + Oxaloacetate <=> IDP + Phosphoenolpyruvate + CO2 (R00726, EC 4.1.1.32). Catalysed by phosphoenolpyruvate carboxykinase (GTP): pck1, pck2.
2. Phosphoenolpyruvate <=> 2-Phospho-D-glycerate. Reaction R00658 (134861270, eno1a, eno2, eno3, eno1b, eno4), as in step 9 of reaction sequence 8.
3. 2-Phospho-D-glycerate <=> 3-Phospho-D-glycerate. Reaction R01518 (134859078, pgam1b, pgam2, bpgm), as in step 8 of reaction sequence 8.
4. 3-Phospho-D-glycerate <=> 3-Phospho-D-glyceroyl phosphate. Reaction R01512 (pgk1), as in step 7 of reaction sequence 8.
5. 3-Phospho-D-glyceroyl phosphate <=> D-Glyceraldehyde 3-phosphate. Reaction R01061 (gapdh, 134875113, gapdhs), as in step 6 of reaction sequence 8.
6. D-Glyceraldehyde 3-phosphate <=> Glycerone phosphate. Reaction R01015 (tpi1b, 134874513), as in step 5 of reaction sequence 8.
7. Glycerone phosphate + D-Glyceraldehyde 3-phosphate <=> D-Fructose 1,6-bisphosphate. Reaction R01068 (aldob, aldoab, aldocb, aldoca), as in step 4 of reaction sequence 8.
8. D-Fructose 1,6-bisphosphate <=> D-Fructose 6-phosphate. D-Fructose 1,6-bisphosphate + H2O <=> D-Fructose 6-phosphate + Orthophosphate (R00762, EC 3.1.3.11). Catalysed by fructose-1,6-bisphosphatase I: fbp1b (134868981), fbp1a (134873517), fbp2 (134873519).

Reaction sequence 15:
1. UDP-glucose <=> UDP-glucuronate. UDP-glucose + H2O + 2 NAD+ <=> UDP-glucuronate + 2 NADH + 2 H+ (R00286, EC 1.1.1.22). Catalysed by UDPglucose 6-dehydrogenase: ugdh (134864729).
2. UDP-glucuronate <=> beta-D-Glucuronoside. UDP-glucuronate + ROH <=> UDP + beta-D-Glucuronoside (R01383, EC 2.4.1.17). Catalysed by glucuronosyltransferase: 134863024, 134863025, 134863729, 134863730, 134865671, 134866993, 134870585, 134871541, 134871578, 134873306, 134873406, 134874226, 134874227, 134874237, ugt5g1 (134875772), 134875861.
3. beta-D-Glucuronoside <=> D-Glucuronate. H2O + beta-D-Glucuronoside <=> D-Glucuronate + Alcohol (R01478, EC 3.2.1.31). Catalysed by beta-glucuronidase: gusb (134872502); klotho: kl (134872627).
4. D-Glucuronate <=> L-Gulonate. L-Gulonate + NADP+ <=> D-Glucuronate + NADPH + H+ (R01481, EC 1.1.1.2). Catalysed by alcohol dehydrogenase (NADP+): akr1a1b (134869344), akr1a1a (134873483).
5. L-Gulonate <=> 3-Dehydro-L-gulonate. L-Gulonate + NAD+ <=> 3-Dehydro-L-gulonate + NADH + H+ (R02640, EC 1.1.1.45). Catalysed by L-gulonate 3-dehydrogenase: cryl1 (134867290).
6. 3-Dehydro-L-gulonate <=> L-Xylulose. 3-Dehydro-L-gulonate <=> L-Xylulose + CO2 (R01905, EC 4.1.1.34). Catalysed by dehydro-L-gulonate decarboxylase: bkgd (134871678).
7. L-Xylulose <=> Xylitol. Xylitol + NADP+ <=> L-Xylulose + NADPH + H+ (R01904, EC 1.1.1.10). Catalysed by L-xylulose reductase: dcxr (134870926).
8. Xylitol <=> D-Xylulose. Xylitol + NAD+ <=> D-Xylulose + NADH + H+ (R01896, EC 1.1.1.14). Catalysed by L-iditol 2-dehydrogenase: sord (134862615).
9. D-Xylulose <=> D-Xylulose 5-phosphate. ATP + D-Xylulose <=> ADP + D-Xylulose 5-phosphate (R01639, EC 2.7.1.17). Catalysed by xylulokinase: xylb (134858183).

Reaction sequence 16:
1. (GlcNAc)3 (Man)5 (Asn)1 <=> (GlcNAc)3 (Man)3 (Asn)1. G00013 + 2 H2O <=> G00014 + 2 alpha-D-Mannose (R05984, EC 3.2.1.114). Catalysed by alpha-mannosidase II: man2a1 (134868627), man2a2 (134877465).
2. (GlcNAc)3 (Man)3 (Asn)1 <=> (GlcNAc)4 (Man)3 (Asn)1. UDP-N-acetyl-D-glucosamine + G00014 <=> UDP + G00015 (R05985, EC 2.4.1.143). Catalysed by alpha-1,6-mannosyl-glycoprotein beta-1,2-N-acetylglucosaminyltransferase: si:ch73-91k6.2 (134876850), mgat2 (134877034).
3. (GlcNAc)4 (Man)3 (Asn)1 <=> (GlcNAc)5 (Man)3 (Asn)1. UDP-N-acetyl-D-glucosamine + G00015 <=> UDP + G00019 (R05986, EC 2.4.1.144). Catalysed by beta-1,4-mannosyl-glycoprotein beta-1,4-N-acetylglucosaminyltransferase: mgat3b (134862732).
4. From the product of step 2: (GlcNAc)4 (Man)3 (Asn)1 <=> (GlcNAc)5 (Man)3 (Asn)1. UDP-N-acetyl-D-glucosamine + G00015 <=> UDP + G00020 (R05987, EC 2.4.1.145). Catalysed by alpha-1,3-mannosylglycoprotein beta-1,4-N-acetylglucosaminyltransferase A/B: zgc:154054 (134859284), mgat4b (134860377), mgat4a (134867438).
5. (GlcNAc)5 (Man)3 (Asn)1 <=> (GlcNAc)6 (Man)3 (Asn)1. UDP-N-acetyl-D-glucosamine + G00020 <=> UDP + G00021 (R05991, EC 2.4.1.155). Catalysed by alpha-1,3(6)-mannosylglycoprotein beta-1,6-N-acetyl-glucosaminyltransferase: mgat5 (134860808), 134867712; mannosyl alpha-1,6-glycoprotein beta-1,6-N-acetyl-glucosaminyltransferase, isozyme B: 134864818.
6. (GlcNAc)6 (Man)3 (Asn)1 <=> (GlcNAc)7 (Man)3 (Asn)1. UDP-N-acetyl-D-glucosamine + G00021 <=> UDP + G00022 (R05992, EC 2.4.1.201). Catalysed by alpha-1,3-mannosylglycoprotein beta-1,4-N-acetylglucosaminyltransferase C: 134871455, mgat4c (134874972), 134884186.
7. From the product of step 2: (GlcNAc)4 (Man)3 (Asn)1 <=> Core fucose. GDP-L-fucose + G00015 <=> GDP + Core fucose (R05988, EC 2.4.1.68). Catalysed by glycoprotein 6-alpha-L-fucosyltransferase: fut8b (134876443).
8. Core fucose <=> (Gal)2 (GlcNAc)4 (LFuc)1 (Man)3 (Asn)1. 2 UDP-D-galactose + Core fucose <=> 2 UDP + G00017 (R05989, EC 2.4.1.38). Catalysed by beta-1,4-galactosyltransferase 1: 134860107, b4galt1l (134860197), 134884012; beta-1,4-galactosyltransferase 2: b4galt2 (134866244); beta-1,4-galactosyltransferase 3: si:dkey-199f5.8 (134861507), b4galt3 (134870541).

The pathway described above: Metabolic pathways - Eleginops maclovinus (Patagonian blennie)
KEGG pathway emac01100
